Pathway: Fatty acid biosynthesis - Spirosoma sp. SC4-14
KEGG pathway spio00061
Organism: Spirosoma sp. SC4-14 (Prokaryotes > Bacteria > Bacteroidota > Spirosoma)
The steps and any description are KEGG's general ones. This genome's genes are matched to them by orthology.
Only part of this genome's gene assignments is listed here.
Class: Metabolism > Lipid metabolism

[Reactions]
* Acetyl-[acyl-carrier protein] + Malonyl-[acyl-carrier protein] => Acetoacetyl-[acp]. Acetyl-[acyl-carrier protein] + Malonyl-[acyl-carrier protein] <=> Acetoacetyl-[acp] + CO2 + Acyl-carrier protein (R04355, EC 2.3.1.179). Catalysed by 3-oxoacyl-[acyl-carrier-protein] synthase II: fabF (WBJ53_10920), fabF (WBJ53_31465).
* Butyryl-[acp] + Malonyl-[acyl-carrier protein] => 3-Oxohexanoyl-[acp]. Butyryl-[acp] + Malonyl-[acyl-carrier protein] <=> 3-Oxohexanoyl-[acp] + CO2 + Acyl-carrier protein (R04952, EC 2.3.1.179). Catalysed by 3-oxoacyl-[acyl-carrier-protein] synthase II: fabF.
* Hexanoyl-[acp] + Malonyl-[acyl-carrier protein] => 3-Oxooctanoyl-[acp]. Hexanoyl-[acp] + Malonyl-[acyl-carrier protein] <=> 3-Oxooctanoyl-[acp] + CO2 + Acyl-carrier protein (R04957, EC 2.3.1.179). Catalysed by 3-oxoacyl-[acyl-carrier-protein] synthase II: fabF.
* Octanoyl-[acp] + Malonyl-[acyl-carrier protein] => 3-Oxodecanoyl-[acp]. Octanoyl-[acp] + Malonyl-[acyl-carrier protein] <=> 3-Oxodecanoyl-[acp] + CO2 + Acyl-carrier protein (R04960, EC 2.3.1.179). Catalysed by 3-oxoacyl-[acyl-carrier-protein] synthase II: fabF.
* Decanoyl-[acp] + Malonyl-[acyl-carrier protein] => 3-Oxododecanoyl-[acp]. Decanoyl-[acp] + Malonyl-[acyl-carrier protein] <=> 3-Oxododecanoyl-[acp] + CO2 + Acyl-carrier protein (R04963, EC 2.3.1.179). Catalysed by 3-oxoacyl-[acyl-carrier-protein] synthase II: fabF.
* Dodecanoyl-[acyl-carrier protein] + Malonyl-[acyl-carrier protein] => 3-Oxotetradecanoyl-[acp]. Dodecanoyl-[acyl-carrier protein] + Malonyl-[acyl-carrier protein] <=> 3-Oxotetradecanoyl-[acp] + CO2 + Acyl-carrier protein (R04726, EC 2.3.1.179). Catalysed by 3-oxoacyl-[acyl-carrier-protein] synthase II: fabF.
* Tetradecanoyl-[acp] + Malonyl-[acyl-carrier protein] => 3-Oxohexadecanoyl-[acp]. Tetradecanoyl-[acp] + Malonyl-[acyl-carrier protein] <=> 3-Oxohexadecanoyl-[acp] + CO2 + Acyl-carrier protein (R04968, EC 2.3.1.179). Catalysed by 3-oxoacyl-[acyl-carrier-protein] synthase II: fabF.
* Acetyl-CoA <=> Malonyl-CoA. ATP + Acetyl-CoA + HCO3- <=> ADP + Orthophosphate + Malonyl-CoA (R00742, EC 6.4.1.2). Catalysed by acetyl-CoA carboxylase, biotin carboxylase subunit: accC (WBJ53_01715), accC (WBJ53_21375); acetyl-CoA carboxylase carboxyl transferase subunit beta: accD (WBJ53_28655); acetyl-CoA carboxylase biotin carboxyl carrier protein: accB (WBJ53_01720).
* Acyl-[acyl-carrier protein] + Malonyl-[acyl-carrier protein] => 3-Oxoacyl-[acyl-carrier protein]. Acyl-[acyl-carrier protein] + Malonyl-[acyl-carrier protein] <=> 3-Oxoacyl-[acyl-carrier protein] + CO2 + Acyl-carrier protein (R02768, EC 2.3.1.179). Catalysed by 3-oxoacyl-[acyl-carrier-protein] synthase II: fabF.
* Hexadecanoyl-[acp] + Malonyl-[acyl-carrier protein] => 3-Oxostearoyl-[acp]. Hexadecanoyl-[acp] + Malonyl-[acyl-carrier protein] <=> 3-Oxostearoyl-[acp] + Acyl-carrier protein + CO2 (R07762, EC 2.3.1.179). Catalysed by 3-oxoacyl-[acyl-carrier-protein] synthase II: fabF.

[Modules complete in this genome]
* Fatty acid biosynthesis, elongation (M00083)
